Pathway: Fatty acid biosynthesis - Klebsiella ornithinolytica B6
KEGG pathway ror00061
Organism: Klebsiella ornithinolytica B6 (Prokaryotes > Bacteria > Enterobacteria > Klebsiella)
Genes are placed on KEGG's reference pathway by orthology. The organism may not use every step.
Class: Metabolism > Lipid metabolism

## Fatty acid biosynthesis, elongation (module M00083, complete in this genome)
1) Acetyl-[acyl-carrier protein] + Malonyl-[acyl-carrier protein] => Acetoacetyl-[acp]. Acetyl-[acyl-carrier protein] + Malonyl-[acyl-carrier protein] <=> Acetoacetyl-[acp] + CO2 + Acyl-carrier protein (R04355, EC 2.3.1.179, 2.3.1.41). Catalysed by 3-oxoacyl-[acyl-carrier-protein] synthase I: RORB6_00915, RORB6_20170; 3-oxoacyl-[acyl-carrier-protein] synthase II: RORB6_07760, RORB6_09195, RORB6_20155.
2) Acetoacetyl-[acp] <=> (3R)-3-Hydroxybutanoyl-[acyl-carrier protein]. (3R)-3-Hydroxybutanoyl-[acyl-carrier protein] + NADP+ <=> Acetoacetyl-[acp] + NADPH + H+ (R04533, EC 1.1.1.100). Catalysed by 3-oxoacyl-[acyl-carrier protein] reductase: RORB6_06635, fabG (RORB6_09205), RORB6_13920, fabG (RORB6_20160), RORB6_23100.
3) (3R)-3-Hydroxybutanoyl-[acyl-carrier protein] <=> But-2-enoyl-[acyl-carrier protein]. (3R)-3-Hydroxybutanoyl-[acyl-carrier protein] <=> But-2-enoyl-[acyl-carrier protein] + H2O (R04428, EC 4.2.1.59). Catalysed by 3-hydroxyacyl-[acyl-carrier protein] dehydratase / trans-2-decenoyl-[acyl-carrier protein] isomerase: RORB6_09910; 3-hydroxyacyl-[acyl-carrier-protein] dehydratase: fabZ (RORB6_14210).
4) But-2-enoyl-[acyl-carrier protein] <=> Butyryl-[acp]. Butyryl-[acp] + NAD+ <=> But-2-enoyl-[acyl-carrier protein] + NADH + H+ (R04429, EC 1.3.1.9). Catalysed by enoyl-[acyl-carrier protein] reductase I: RORB6_08220. Alternatively: Butyryl-[acp] + NADP+ <=> But-2-enoyl-[acyl-carrier protein] + NADPH + H+ (R04430, EC 1.3.1.10). Catalysed by enoyl-[acyl-carrier protein] reductase I: RORB6_08220.
5) Butyryl-[acp] + Malonyl-[acyl-carrier protein] => 3-Oxohexanoyl-[acp]. Butyryl-[acp] + Malonyl-[acyl-carrier protein] <=> 3-Oxohexanoyl-[acp] + CO2 + Acyl-carrier protein (R04952, EC 2.3.1.179, 2.3.1.41). Catalysed by 3-oxoacyl-[acyl-carrier-protein] synthase I: RORB6_00915, RORB6_20170; 3-oxoacyl-[acyl-carrier-protein] synthase II: RORB6_07760, RORB6_09195, RORB6_20155.
6) 3-Oxohexanoyl-[acp] <=> (3R)-3-Hydroxyhexanoyl-[acyl-carrier protein]. (3R)-3-Hydroxyhexanoyl-[acyl-carrier protein] + NADP+ <=> 3-Oxohexanoyl-[acp] + NADPH + H+ (R04953, EC 1.1.1.100). Catalysed by 3-oxoacyl-[acyl-carrier protein] reductase: RORB6_06635, fabG, RORB6_13920, RORB6_23100.
7) (3R)-3-Hydroxyhexanoyl-[acyl-carrier protein] <=> trans-Hex-2-enoyl-[acp]. (3R)-3-Hydroxyhexanoyl-[acyl-carrier protein] <=> trans-Hex-2-enoyl-[acp] + H2O (R04954, EC 4.2.1.59). Catalysed by 3-hydroxyacyl-[acyl-carrier protein] dehydratase / trans-2-decenoyl-[acyl-carrier protein] isomerase: RORB6_09910; 3-hydroxyacyl-[acyl-carrier-protein] dehydratase: fabZ.
8) trans-Hex-2-enoyl-[acp] <=> Hexanoyl-[acp]. Hexanoyl-[acp] + NAD+ <=> trans-Hex-2-enoyl-[acp] + NADH + H+ (R04955, EC 1.3.1.9). Catalysed by enoyl-[acyl-carrier protein] reductase I: RORB6_08220. Alternatively: Hexanoyl-[acp] + NADP+ <=> trans-Hex-2-enoyl-[acp] + NADPH + H+ (R04956, EC 1.3.1.10). Catalysed by enoyl-[acyl-carrier protein] reductase I: RORB6_08220.
9) Hexanoyl-[acp] + Malonyl-[acyl-carrier protein] => 3-Oxooctanoyl-[acp]. Hexanoyl-[acp] + Malonyl-[acyl-carrier protein] <=> 3-Oxooctanoyl-[acp] + CO2 + Acyl-carrier protein (R04957, EC 2.3.1.179, 2.3.1.41). Catalysed by 3-oxoacyl-[acyl-carrier-protein] synthase I: RORB6_00915, RORB6_20170; 3-oxoacyl-[acyl-carrier-protein] synthase II: RORB6_07760, RORB6_09195, RORB6_20155.
10) 3-Oxooctanoyl-[acp] <=> (3R)-3-Hydroxyoctanoyl-[acyl-carrier protein]. (3R)-3-Hydroxyoctanoyl-[acyl-carrier protein] + NADP+ <=> 3-Oxooctanoyl-[acp] + NADPH + H+ (R04536, EC 1.1.1.100). Catalysed by 3-oxoacyl-[acyl-carrier protein] reductase: RORB6_06635, fabG, RORB6_13920, RORB6_23100.
11) (3R)-3-Hydroxyoctanoyl-[acyl-carrier protein] <=> trans-Oct-2-enoyl-[acp]. (3R)-3-Hydroxyoctanoyl-[acyl-carrier protein] <=> trans-Oct-2-enoyl-[acp] + H2O (R04537, EC 4.2.1.59). Catalysed by 3-hydroxyacyl-[acyl-carrier protein] dehydratase / trans-2-decenoyl-[acyl-carrier protein] isomerase: RORB6_09910; 3-hydroxyacyl-[acyl-carrier-protein] dehydratase: fabZ.
12) trans-Oct-2-enoyl-[acp] <=> Octanoyl-[acp]. Octanoyl-[acp] + NAD+ <=> trans-Oct-2-enoyl-[acp] + NADH + H+ (R04958, EC 1.3.1.9). Catalysed by enoyl-[acyl-carrier protein] reductase I: RORB6_08220. Alternatively: Octanoyl-[acp] + NADP+ <=> trans-Oct-2-enoyl-[acp] + NADPH + H+ (R04959, EC 1.3.1.10). Catalysed by enoyl-[acyl-carrier protein] reductase I: RORB6_08220.
13) Octanoyl-[acp] + Malonyl-[acyl-carrier protein] => 3-Oxodecanoyl-[acp]. Octanoyl-[acp] + Malonyl-[acyl-carrier protein] <=> 3-Oxodecanoyl-[acp] + CO2 + Acyl-carrier protein (R04960, EC 2.3.1.179, 2.3.1.41). Catalysed by 3-oxoacyl-[acyl-carrier-protein] synthase I: RORB6_00915, RORB6_20170; 3-oxoacyl-[acyl-carrier-protein] synthase II: RORB6_07760, RORB6_09195, RORB6_20155.
14) 3-Oxodecanoyl-[acp] <=> (3R)-3-Hydroxydecanoyl-[acyl-carrier protein]. (3R)-3-Hydroxydecanoyl-[acyl-carrier protein] + NADP+ <=> 3-Oxodecanoyl-[acp] + NADPH (R04534, EC 1.1.1.100). Catalysed by 3-oxoacyl-[acyl-carrier protein] reductase: RORB6_06635, fabG, RORB6_13920, RORB6_23100.
15) (3R)-3-Hydroxydecanoyl-[acyl-carrier protein] <=> trans-Dec-2-enoyl-[acp]. (3R)-3-Hydroxydecanoyl-[acyl-carrier protein] <=> trans-Dec-2-enoyl-[acp] + H2O (R04535, EC 4.2.1.59). Catalysed by 3-hydroxyacyl-[acyl-carrier protein] dehydratase / trans-2-decenoyl-[acyl-carrier protein] isomerase: RORB6_09910; 3-hydroxyacyl-[acyl-carrier-protein] dehydratase: fabZ.
16) trans-Dec-2-enoyl-[acp] <=> Decanoyl-[acp]. Decanoyl-[acp] + NAD+ <=> trans-Dec-2-enoyl-[acp] + NADH + H+ (R04961, EC 1.3.1.9). Catalysed by enoyl-[acyl-carrier protein] reductase I: RORB6_08220. Alternatively: Decanoyl-[acp] + NADP+ <=> trans-Dec-2-enoyl-[acp] + NADPH + H+ (R04962, EC 1.3.1.10). Catalysed by enoyl-[acyl-carrier protein] reductase I: RORB6_08220.
17) Decanoyl-[acp] + Malonyl-[acyl-carrier protein] => 3-Oxododecanoyl-[acp]. Decanoyl-[acp] + Malonyl-[acyl-carrier protein] <=> 3-Oxododecanoyl-[acp] + CO2 + Acyl-carrier protein (R04963, EC 2.3.1.179, 2.3.1.41). Catalysed by 3-oxoacyl-[acyl-carrier-protein] synthase I: RORB6_00915, RORB6_20170; 3-oxoacyl-[acyl-carrier-protein] synthase II: RORB6_07760, RORB6_09195, RORB6_20155.
18) 3-Oxododecanoyl-[acp] <=> (3R)-3-Hydroxydodecanoyl-[acyl-carrier protein]. (3R)-3-Hydroxydodecanoyl-[acyl-carrier protein] + NADP+ <=> 3-Oxododecanoyl-[acp] + NADPH + H+ (R04964, EC 1.1.1.100). Catalysed by 3-oxoacyl-[acyl-carrier protein] reductase: RORB6_06635, fabG, RORB6_13920, RORB6_23100.
19) (3R)-3-Hydroxydodecanoyl-[acyl-carrier protein] <=> trans-Dodec-2-enoyl-[acp]. (3R)-3-Hydroxydodecanoyl-[acyl-carrier protein] <=> trans-Dodec-2-enoyl-[acp] + H2O (R04965, EC 4.2.1.59). Catalysed by 3-hydroxyacyl-[acyl-carrier protein] dehydratase / trans-2-decenoyl-[acyl-carrier protein] isomerase: RORB6_09910; 3-hydroxyacyl-[acyl-carrier-protein] dehydratase: fabZ.
20) trans-Dodec-2-enoyl-[acp] <=> Dodecanoyl-[acyl-carrier protein]. Dodecanoyl-[acyl-carrier protein] + NAD+ <=> trans-Dodec-2-enoyl-[acp] + NADH + H+ (R04724, EC 1.3.1.9). Catalysed by enoyl-[acyl-carrier protein] reductase I: RORB6_08220. Alternatively: Dodecanoyl-[acyl-carrier protein] + NADP+ <=> trans-Dodec-2-enoyl-[acp] + NADPH + H+ (R04725, EC 1.3.1.10). Catalysed by enoyl-[acyl-carrier protein] reductase I: RORB6_08220.
21) Dodecanoyl-[acyl-carrier protein] + Malonyl-[acyl-carrier protein] => 3-Oxotetradecanoyl-[acp]. Dodecanoyl-[acyl-carrier protein] + Malonyl-[acyl-carrier protein] <=> 3-Oxotetradecanoyl-[acp] + CO2 + Acyl-carrier protein (R04726, EC 2.3.1.179, 2.3.1.41). Catalysed by 3-oxoacyl-[acyl-carrier-protein] synthase I: RORB6_00915, RORB6_20170; 3-oxoacyl-[acyl-carrier-protein] synthase II: RORB6_07760, RORB6_09195, RORB6_20155.
22) 3-Oxotetradecanoyl-[acp] <=> (3R)-3-Hydroxytetradecanoyl-[acyl-carrier protein]. (3R)-3-Hydroxytetradecanoyl-[acyl-carrier protein] + NADP+ <=> 3-Oxotetradecanoyl-[acp] + NADPH + H+ (R04566, EC 1.1.1.100). Catalysed by 3-oxoacyl-[acyl-carrier protein] reductase: RORB6_06635, fabG, RORB6_13920, RORB6_23100.
23) (3R)-3-Hydroxytetradecanoyl-[acyl-carrier protein] <=> trans-Tetradec-2-enoyl-[acp]. (3R)-3-Hydroxytetradecanoyl-[acyl-carrier protein] <=> trans-Tetradec-2-enoyl-[acp] + H2O (R04568, EC 4.2.1.59). Catalysed by 3-hydroxyacyl-[acyl-carrier protein] dehydratase / trans-2-decenoyl-[acyl-carrier protein] isomerase: RORB6_09910; 3-hydroxyacyl-[acyl-carrier-protein] dehydratase: fabZ.
24) trans-Tetradec-2-enoyl-[acp] <=> Tetradecanoyl-[acp]. Tetradecanoyl-[acp] + NAD+ <=> trans-Tetradec-2-enoyl-[acp] + NADH + H+ (R04966, EC 1.3.1.9). Catalysed by enoyl-[acyl-carrier protein] reductase I: RORB6_08220. Alternatively: Tetradecanoyl-[acp] + NADP+ <=> trans-Tetradec-2-enoyl-[acp] + NADPH + H+ (R04967, EC 1.3.1.10). Catalysed by enoyl-[acyl-carrier protein] reductase I: RORB6_08220.
25) Tetradecanoyl-[acp] + Malonyl-[acyl-carrier protein] => 3-Oxohexadecanoyl-[acp]. Tetradecanoyl-[acp] + Malonyl-[acyl-carrier protein] <=> 3-Oxohexadecanoyl-[acp] + CO2 + Acyl-carrier protein (R04968, EC 2.3.1.179, 2.3.1.41). Catalysed by 3-oxoacyl-[acyl-carrier-protein] synthase I: RORB6_00915, RORB6_20170; 3-oxoacyl-[acyl-carrier-protein] synthase II: RORB6_07760, RORB6_09195, RORB6_20155.
26) 3-Oxohexadecanoyl-[acp] <=> (3R)-3-Hydroxypalmitoyl-[acyl-carrier protein]. (3R)-3-Hydroxypalmitoyl-[acyl-carrier protein] + NADP+ <=> 3-Oxohexadecanoyl-[acp] + NADPH + H+ (R04543, EC 1.1.1.100). Catalysed by 3-oxoacyl-[acyl-carrier protein] reductase: RORB6_06635, fabG, RORB6_13920, RORB6_23100.
27) (3R)-3-Hydroxypalmitoyl-[acyl-carrier protein] <=> trans-Hexadec-2-enoyl-[acp]. (3R)-3-Hydroxypalmitoyl-[acyl-carrier protein] <=> trans-Hexadec-2-enoyl-[acp] + H2O (R04544, EC 4.2.1.59). Catalysed by 3-hydroxyacyl-[acyl-carrier protein] dehydratase / trans-2-decenoyl-[acyl-carrier protein] isomerase: RORB6_09910; 3-hydroxyacyl-[acyl-carrier-protein] dehydratase: fabZ.
28) trans-Hexadec-2-enoyl-[acp] <=> Hexadecanoyl-[acp]. Hexadecanoyl-[acp] + NAD+ <=> trans-Hexadec-2-enoyl-[acp] + NADH + H+ (R04969, EC 1.3.1.9). Catalysed by enoyl-[acyl-carrier protein] reductase I: RORB6_08220. Alternatively: Hexadecanoyl-[acp] + NADP+ <=> trans-Hexadec-2-enoyl-[acp] + NADPH + H+ (R04970, EC 1.3.1.10). Catalysed by enoyl-[acyl-carrier protein] reductase I: RORB6_08220.

## Fatty acid biosynthesis, initiation (module M00082, complete in this genome)
1) Acetyl-CoA <=> Malonyl-CoA. ATP + Acetyl-CoA + HCO3- <=> ADP + Orthophosphate + Malonyl-CoA (R00742, EC 6.4.1.2). Catalysed by acetyl-CoA carboxylase, biotin carboxylase subunit: RORB6_21090; acetyl-CoA carboxylase carboxyl transferase subunit alpha: RORB6_14185; acetyl-CoA carboxylase carboxyl transferase subunit beta: RORB6_00975; acetyl-CoA carboxylase biotin carboxyl carrier protein: RORB6_21095.
2) Malonyl-CoA => Malonyl-[acyl-carrier protein]. Malonyl-CoA + Acyl-carrier protein <=> CoA + Malonyl-[acyl-carrier protein] (R01626, EC 2.3.1.39). Catalysed by [acyl-carrier-protein] S-malonyltransferase: RORB6_09210.
3) From the substrate of step 1: Acetyl-CoA => Acetyl-[acyl-carrier protein]. Reaction R01624. No gene is listed for this step.
4) Acetyl-[acyl-carrier protein] + Malonyl-[acyl-carrier protein] => Acetoacetyl-[acp]. Reaction R04355 (RORB6_00915, RORB6_20170, RORB6_07760, RORB6_09195, RORB6_20155), as in step 1 of module M00083.
Alternative to steps 3-4: Acetyl-CoA + Malonyl-[acyl-carrier protein] => Acetoacetyl-[acp]. Acetyl-CoA + Malonyl-[acyl-carrier protein] <=> Acetoacetyl-[acp] + CoA + CO2 (R10707, EC 2.3.1.180). Catalysed by 3-oxoacyl-[acyl-carrier-protein] synthase III: RORB6_09215.

## Further reactions
Hexadecanoic acid => Palmitoyl-CoA. ATP + Hexadecanoic acid + CoA <=> AMP + Palmitoyl-CoA + Diphosphate (R01280, EC 6.2.1.3). Catalysed by long-chain-fatty-acid---CoA ligase: RORB6_03170.
Acyl-[acyl-carrier protein] + Malonyl-[acyl-carrier protein] => 3-Oxoacyl-[acyl-carrier protein]. Acyl-[acyl-carrier protein] + Malonyl-[acyl-carrier protein] <=> 3-Oxoacyl-[acyl-carrier protein] + CO2 + Acyl-carrier protein (R02768, EC 2.3.1.179, 2.3.1.41). Catalysed by 3-oxoacyl-[acyl-carrier-protein] synthase I: RORB6_00915, RORB6_20170; 3-oxoacyl-[acyl-carrier-protein] synthase II: RORB6_07760, RORB6_09195, RORB6_20155.
3-Oxoacyl-[acyl-carrier protein] <=> (3R)-3-Hydroxyacyl-[acyl-carrier protein]. (3R)-3-Hydroxyacyl-[acyl-carrier protein] + NADP+ <=> 3-Oxoacyl-[acyl-carrier protein] + NADPH + H+ (R02767, EC 1.1.1.100). Catalysed by 3-oxoacyl-[acyl-carrier protein] reductase: RORB6_06635, fabG, RORB6_13920, RORB6_23100.
(3R)-3-Hydroxyacyl-[acyl-carrier protein] <=> trans-2,3-Dehydroacyl-[acyl-carrier protein]. (3R)-3-Hydroxyacyl-[acyl-carrier protein] <=> trans-2,3-Dehydroacyl-[acyl-carrier protein] + H2O (R10208, EC 4.2.1.59). Catalysed by 3-hydroxyacyl-[acyl-carrier protein] dehydratase / trans-2-decenoyl-[acyl-carrier protein] isomerase: RORB6_09910; 3-hydroxyacyl-[acyl-carrier-protein] dehydratase: fabZ.
trans-2,3-Dehydroacyl-[acyl-carrier protein] <=> Acyl-[acyl-carrier protein]. Acyl-[acyl-carrier protein] + NAD+ <=> trans-2,3-Dehydroacyl-[acyl-carrier protein] + NADH + H+ (R01403, EC 1.3.1.9). Catalysed by enoyl-[acyl-carrier protein] reductase I: RORB6_08220.
trans-2,3-Dehydroacyl-[acyl-carrier protein] <=> Acyl-[acyl-carrier protein]. Acyl-[acyl-carrier protein] + NADP+ <=> trans-2,3-Dehydroacyl-[acyl-carrier protein] + NADPH + H+ (R01404, EC 1.3.1.10). Catalysed by enoyl-[acyl-carrier protein] reductase I: RORB6_08220.
Hexadecanoyl-[acp] + Malonyl-[acyl-carrier protein] => 3-Oxostearoyl-[acp]. Hexadecanoyl-[acp] + Malonyl-[acyl-carrier protein] <=> 3-Oxostearoyl-[acp] + Acyl-carrier protein + CO2 (R07762, EC 2.3.1.179, 2.3.1.41). Catalysed by 3-oxoacyl-[acyl-carrier-protein] synthase I: RORB6_00915, RORB6_20170; 3-oxoacyl-[acyl-carrier-protein] synthase II: RORB6_07760, RORB6_09195, RORB6_20155.
3-Oxostearoyl-[acp] <=> (3R)-3-Hydroxyoctadecanoyl-[acyl-carrier protein]. 3-Oxostearoyl-[acp] + NADPH + H+ <=> (3R)-3-Hydroxyoctadecanoyl-[acyl-carrier protein] + NADP+ (R07763, EC 1.1.1.100). Catalysed by 3-oxoacyl-[acyl-carrier protein] reductase: RORB6_06635, fabG, RORB6_13920, RORB6_23100.
(3R)-3-Hydroxyoctadecanoyl-[acyl-carrier protein] <=> (2E)-Octadecenoyl-[acp]. (3R)-3-Hydroxyoctadecanoyl-[acyl-carrier protein] <=> (2E)-Octadecenoyl-[acp] + H2O (R07764, EC 2.3.1.-, 4.2.1.-). Catalysed by 3-hydroxyacyl-[acyl-carrier-protein] dehydratase: fabZ.
(2E)-Octadecenoyl-[acp] <=> Octadecanoyl-[acyl-carrier protein]. (2E)-Octadecenoyl-[acp] + NADH + H+ <=> Octadecanoyl-[acyl-carrier protein] + NAD+ (R07765, EC 1.3.1.9). Catalysed by enoyl-[acyl-carrier protein] reductase I: RORB6_08220.
trans-Dec-2-enoyl-[acp] <=> cis-Dec-3-enoyl-[acp] (R07639, EC 5.3.3.14). Catalysed by 3-hydroxyacyl-[acyl-carrier protein] dehydratase / trans-2-decenoyl-[acyl-carrier protein] isomerase: RORB6_09910.
Long-chain fatty acid => Long-chain acyl-CoA. ATP + Long-chain fatty acid + CoA <=> AMP + Diphosphate + Long-chain acyl-CoA (R00390, EC 6.2.1.3). Catalysed by long-chain-fatty-acid---CoA ligase: RORB6_03170.

## Other genes on the map
RORB6_09200: hypothetical protein [K02078]
RORB6_20215: acyl carrier protein [K02078]
RORB6_20220: acyl Carrier protein [K02078]

## Modules complete in this genome
beta-Oxidation, acyl-CoA synthesis (M00086)
Fatty acid biosynthesis, initiation (M00082)
Fatty acid biosynthesis, elongation (M00083)
